Cardiolipin Biosynthesis CL(22:6(4Z,7Z,10Z,13Z,16Z,19Z)/18:2(9Z,12Z)/20:5(5Z,8Z,11Z,14Z,17Z)/20:2(11Z,14Z)) (SMP0325804)

Organism: Mus musculus
Category: Metabolite Pathway / Metabolic

Summary
Cardiolipin (CL) is an important component of the inner mitochondrial membrane where it constitutes about 20% of the total lipid composition. It is essential for the optimal function of numerous enzymes that are involved in mitochondrial energy metabolism (Wikipedia). Cardiolipin biosynthesis occurs mainly in the mitochondria, but there also exists an alternative synthesis route for CDP-diacylglycerol that takes place in the endoplasmic reticulum. This second route may supplement this pathway. All membrane-localized enzymes are coloured dark green in the image. First, dihydroxyacetone phosphate (or glycerone phosphate) from glycolysis is used by the cytosolic enzyme glycerol-3-phosphate dehydrogenase [NAD(+)] to synthesize sn-glycerol 3-phosphate. Second, the mitochondrial outer membrane enzyme glycerol-3-phosphate acyltransferase esterifies an acyl-group to the sn-1 position of sn-glycerol 3-phosphate to form 1-acyl-sn-glycerol 3-phosphate (lysophosphatidic acid or LPA). Third, the enzyme 1-acyl-sn-glycerol-3-phosphate acyltransferase converts LPA into phosphatidic acid (PA or 1,2-diacyl-sn-glycerol 3-phosphate) by esterifying an acyl-group to the sn-2 position of the glycerol backbone. PA is then transferred to the inner mitochondrial membrane to continue cardiolipin synthesis. Fourth, magnesium-dependent phosphatidate cytidylyltransferase catalyzes the conversion of PA into CDP-diacylglycerol. Fifth, CDP-diacylglycerol--glycerol-3-phosphate 3-phosphatidyltransferase synthesizes phosphatidylglycerophosphate (PGP). Sixth, phosphatidylglycerophosphatase and protein-tyrosine phosphatase dephosphorylates PGP to form phosphatidylglycerol (PG). Last, cardiolipin synthase catalyzes the synthesis of cardiolipin by transferring a phosphatidyl group from a second CDP-diacylglycerol to PG. It requires a divalent metal cation cofactor.

References
PMID 3027100, PMID 3755721, PMID 3015943, PMID 1721057, PMID 16682971, PMID 16141072